One subsystem of EMBL GEMs Methyloversatilis universalis FAM5, a genome-scale metabolic model of Methyloversatilis universalis FAM5: 17 reactions and 12 genes.
The model file names no subsystems; reactions are grouped by the subsystem or pathway that their identifiers have in BiGG, VMH, KEGG or MetaCyc, so a group may be only a fragment of its pathway.

- Acetaldehyde [extracellular space] <=> Acetaldehyde [cytosol]. Acetaldehyde reversible transport, spontaneous (no gene).
- 1,5-Diaminopentane [cytosol] + H+ [extracellular space] + L-Lysine [extracellular space] => H+ [cytosol] + L-Lysine [cytosol] + 1,5-Diaminopentane [extracellular space]. Lysine/Cadaverine antiporter, no gene assigned.
- CO2 [extracellular space] <=> CO2 [cytosol]. CO2 transporter via diffusion, spontaneous (no gene).
- Formate [extracellular space] <=> Formate [cytosol]. Formate transport via diffusion, encoded by WP_008063872.1.
- H2O [extracellular space] <=> H2O [cytosol]. H2O transport via diffusion, spontaneous (no gene).
- Hydrogen sulfide [extracellular space] <=> Hydrogen sulfide [cytosol]. H2St, spontaneous (no gene).
- H+ [extracellular space] + Potassium [extracellular space] => H+ [cytosol] + Potassium [cytosol]. Potassium reversible transport  via proton symport, encoded by WP_008063921.1 or WP_008064714.1.
- Sodium [cytosol] + H+ [extracellular space] => H+ [cytosol] + Sodium [extracellular space]. Sodium proton antiporter  HNA is 11, encoded by WP_008059263.1 or WP_008059851.1 or WP_008059853.1 or WP_008059858.1 or WP_051165382.1.
- Ammonium [extracellular space] <=> Ammonium [cytosol]. Ammonia reversible transport, encoded by WP_043360157.1 (can also be spontaneous).
- Nitric oxide [extracellular space] <=> Nitric oxide [cytosol]. NO transport (diffusion), no gene assigned.
- O2 [extracellular space] <=> O2 [cytosol]. O2 transport  diffusion, spontaneous (no gene).
- Sodium [extracellular space] + (R)-Pantothenate [extracellular space] <=> Sodium [cytosol] + (R)-Pantothenate [cytosol]. Pantothenate sodium symporter, encoded by WP_008063647.1.
- H+ [extracellular space] + L-Proline [extracellular space] <=> H+ [cytosol] + L-Proline [cytosol]. L proline reversible transport via proton symport, encoded by WP_008063647.1 or WP_008063880.1.
- H+ [extracellular space] + Putrescine [extracellular space] => H+ [cytosol] + Putrescine [cytosol]. Putrescine transport in via proton symport, reversible, no gene assigned.
- Pyridoxine [extracellular space] <=> Pyridoxine [cytosol]. Pyridoxine transport via diffusion, no gene assigned.
- 2 Sodium [extracellular space] + Sulfate [extracellular space] => 2 Sodium [cytosol] + Sulfate [cytosol]. SO4t4 2, encoded by WP_008064069.1.
- H+ [extracellular space] + Xanthosine [extracellular space] <=> H+ [cytosol] + Xanthosine [cytosol]. Xanthosine transport in via proton symport, no gene assigned.

Subsystem: Transport, extracellular